Spontaneous in an organism or community that the file does not name
Subsystem of model_Formicicum_model (pg42876/Formicicum_project), a genome-scale metabolic model of an organism or community that the file does not name. It holds 8 reactions.

1. Ammonia + HCO3- <=> Carbamate + H2O (R12185__cytop), EC 2.7.2.2
   Ammonia + HCO3- <-> Carbamate + H2O  (cytoplasmic)
   KEGG R12185

2. Carbamate <=> Ammonia + CO2 (R07316__cytop), EC 4.2.1.104, 3.5.1.110
   Carbamate <-> Ammonia + CO2  (cytoplasmic)
   KEGG R07316

3. Dehydroalanine <=> 2-Iminopropanoate (R11100__cytop), EC 4.3.1.17
   Dehydroalanine <-> 2-Iminopropanoate  (cytoplasmic)
   KEGG R11100

4. 2-Iminopropanoate + H2O <=> Pyruvate + Ammonia (R11099__cytop), EC 3.5.99.10, 4.3.1.17
   H2O + 2-Iminopropanoate <-> Ammonia + Pyruvate  (cytoplasmic)
   KEGG R11099

5. 2-Aminobut-2-enoate + H2O => 2-Oxobutanoate + Ammonia (R08637__cytop)
   2-Aminobut-2-enoate + H2O -> 2-Oxobutanoate + Ammonia  (cytoplasmic)
   KEGG R08637

6. 2-Iminobutanoate + H2O <=> 2-Oxobutanoate + Ammonia (R11098__cytop), EC 3.5.99.10, 4.3.1.19
   2-Iminobutanoate + H2O <-> 2-Oxobutanoate + Ammonia  (cytoplasmic)
   KEGG R11098

7. 2-Aminobut-2-enoate <=> 2-Iminobutanoate (R11101__cytop), EC 4.3.1.19
   2-Aminobut-2-enoate <-> 2-Iminobutanoate  (cytoplasmic)
   KEGG R11101

8. Dehydroalanine + H2O => Pyruvate + Ammonia (R08698__cytop)
   Dehydroalanine + H2O -> Ammonia + Pyruvate  (cytoplasmic)
   KEGG R08698